Propanoate metabolism in Dolosigranulum pigrum
Subsystem of 29394.120 (emmamglass/ProbioticsAndWomensHealth), a genome-scale metabolic model of Dolosigranulum pigrum. It holds 7 reactions and 8 genes.
The model file names no subsystems; reactions are grouped by the subsystem or pathway that their identifiers have in BiGG, VMH, KEGG or MetaCyc, so a group may be only a fragment of its pathway.
Gene identifiers with a prefix, such as achr:C2U31_11105, appear to be sequence matches in KEGG and can belong to other species.

1. ATP:propanoate phosphotransferase, EC 2.7.2.1, 2.7.2.15
   Propionate + ATP <-> Propionyl phosphate + ADP  (cytosol)
   Genes: achr:C2U31_11105 or dpm:FNV33_07290

2. PTAALT-RXN, EC 2.3.1.-, 2.3.1.222, 2.3.1.8
   Propionyl-CoA + Phosphate <-> CoA + Propionyl phosphate  (cytosol)
   Genes: dpm:FNV33_08395

3. Propane-1,2-diol:NAD+ oxidoreductase, EC 1.1.1.77
   1,2-Propanediol + NAD <-> NADH + H+ + L-Lactaldehyde  (cytosol)
   Genes: lte:JMUB4039_0597

4. 2-Hydroxybutyrate:NAD+ oxidoreductase, EC 1.1.1.27
   2-Hydroxybutyrate + NAD <-> 2-Oxobutyrate + NADH + H+  (cytosol)
   Genes: dpm:FNV33_01105

5. 2-Oxobutanoate formate lyase, EC 2.3.1.-, 2.3.1.54
   CoA + 2-Oxobutyrate <-> Formate + Propionyl-CoA  (cytosol)
   Genes: dpm:FNV33_05045

6. Glycerone-Phosphate Phosphate-Lyase (Methylglyoxal-Forming), EC 4.2.3.3
   Glycerone-phosphate -> Phosphate + 2-Oxopropanal  (cytosol)
   Genes: dpm:FNV33_00515

7. R02528, EC 1.1.1.-
   NADPH + H+ + 2-Oxopropanal <-> Acetol + NADP  (cytosol)
   Genes: dpm:FNV33_01650